BY (cumbof/muODE): sucrose degradation III (sucrose invertase)
Organism: an organism or community that the file does not name
47 reactions and 14 genes.

- H2O + Sucrose => D-Glucose + D-Fructose in the cytosol. sucrose glucohydrolase (EC 3.2.1.26, 3.2.1.48), encoded by CM170637_1_1013 or CM170637_1_1164 or CM170637_1_1470 or CM170637_1_2045 or CM170637_1_2048 or CM170637_1_2491 or CM170637_1_3581 or CM170637_1_4784 or CM170637_1_4788 or CM170637_1_499 or CM170637_1_687.
- D-Glucose + ATP => H+ + ADP + D-glucose-6-phosphate in the cytosol. ATP:D-glucose 6-phosphotransferase (EC 2.7.1.1, 2.7.1.2), encoded by CM170637_1_405.
- D-glucose-6-phosphate <=> D-fructose-6-phosphate in the cytosol. D-glucose-6-phosphate aldose-ketose-isomerase (EC 5.3.1.9), encoded by CM170637_1_1253 or CM170637_1_5020.
- beta-D-Glucose 6-phosphate <=> D-fructose-6-phosphate in the cytosol. beta-D-Glucose 6-phosphate ketol-isomerase (EC 5.3.1.9), encoded by CM170637_1_1253 or CM170637_1_5020.
- D-glucose-6-phosphate <=> beta-D-Glucose 6-phosphate in the cytosol. alpha-D-Glucose 6-phosphate ketol-isomerase (EC 5.3.1.9), encoded by CM170637_1_1253 or CM170637_1_5020.
- D-Glucose + ITP => H+ + D-glucose-6-phosphate + IDP in the cytosol. ITP:D-glucose 6-phosphotransferase (EC 2.7.1.1, 2.7.1.2), encoded by CM170637_1_405.
- D-Glucose + dATP => H+ + D-glucose-6-phosphate + dADP in the cytosol. dATP:D-glucose 6-phosphotransferase (EC 2.7.1.1, 2.7.1.2), encoded by CM170637_1_405.
- ATP + D-Fructose => H+ + ADP + D-fructose-6-phosphate in the cytosol. ATP:D-fructose 6-phosphotransferase (EC 2.7.1.1, 2.7.1.2), encoded by CM170637_1_405.
- D-Fructose + ITP => H+ + IDP + D-fructose-6-phosphate in the cytosol. ITP:D-fructose 6-phosphotransferase (EC 2.7.1.1, 2.7.1.2), encoded by CM170637_1_405.
- D-Fructose + dATP => H+ + D-fructose-6-phosphate + dADP in the cytosol. dATP:D-fructose 6-phosphotransferase (EC 2.7.1.1, 2.7.1.2), encoded by CM170637_1_405.
- ATP + D-Fructose => H+ + ADP + 6-O-phosphonato-beta-D-fructofuranose in the cytosol. ATP:D-fructose 6-phosphotransferase (EC 2.7.1.1, 2.7.1.2), encoded by CM170637_1_405.
- 6-O-phosphonato-alpha-D-glucopyranose <=> 6-O-phosphonato-beta-D-fructofuranose in the cytosol. alpha-D-Glucose 6-phosphate ketol-isomerase (EC 5.3.1.9), encoded by CM170637_1_1253 or CM170637_1_5020.
- D-Fructose + ITP => H+ + IDP + 6-O-phosphonato-beta-D-fructofuranose in the cytosol. ITP:D-fructose 6-phosphotransferase (EC 2.7.1.1, 2.7.1.2), encoded by CM170637_1_405.
- D-Fructose + dATP => H+ + dADP + 6-O-phosphonato-beta-D-fructofuranose in the cytosol. dATP:D-fructose 6-phosphotransferase (EC 2.7.1.1, 2.7.1.2), encoded by CM170637_1_405.
- ATP + D-Mannose => H+ + ADP + D-mannose-6-phosphate in the cytosol. ATP:D-mannose 6-phosphotransferase (EC 2.7.1.1, 2.7.1.2), encoded by CM170637_1_405.
- ITP + D-Mannose => H+ + IDP + D-mannose-6-phosphate in the cytosol. ITP:D-mannose 6-phosphotransferase (EC 2.7.1.1, 2.7.1.2), encoded by CM170637_1_405.
- dATP + D-Mannose => H+ + D-mannose-6-phosphate + dADP in the cytosol. dATP:D-mannose 6-phosphotransferase (EC 2.7.1.1, 2.7.1.2), encoded by CM170637_1_405.
- beta-D-Glucose + ATP => H+ + ADP + beta-D-Glucose 6-phosphate in the cytosol. ATP:beta-D-glucose 6-phosphotransferase (EC 2.7.1.1, 2.7.1.2), encoded by CM170637_1_405.
- ATP + GLUM => H+ + ADP + D-Glucosamine phosphate in the cytosol. ATP:D-glucosamine 6-phosphotransferase (EC 2.7.1.1, 2.7.1.2), encoded by CM170637_1_405.
- ITP + GLUM => H+ + IDP + D-Glucosamine phosphate in the cytosol. ITP:D-glucosamine 6-phosphotransferase (EC 2.7.1.1, 2.7.1.2), encoded by CM170637_1_405.
- dATP + GLUM => H+ + D-Glucosamine phosphate + dADP in the cytosol. dATP:D-glucosamine 6-phosphotransferase (EC 2.7.1.1, 2.7.1.2), encoded by CM170637_1_405.
- H2O + Melitose => D-Fructose + Melibiose in the cytosol. Raffinose fructohydrolase (EC 3.2.1.26, 3.2.1.48), encoded by CM170637_1_4784 or CM170637_1_4788 or CM170637_1_687.
- ATP + D-Hexose => ADP + D-Hexose 6-phosphate in the cytosol. ATP:D-hexose 6-phosphotransferase (EC 2.7.1.1, 2.7.1.2), encoded by CM170637_1_405.
- ITP + D-Hexose => IDP + D-Hexose 6-phosphate in the cytosol. ITP:D-hexose 6-phosphotransferase (EC 2.7.1.1, 2.7.1.2), encoded by CM170637_1_405.
- dATP + D-Hexose => dADP + D-Hexose 6-phosphate in the cytosol. dATP:D-hexose 6-phosphotransferase (EC 2.7.1.1, 2.7.1.2), encoded by CM170637_1_405.
- ATP + Sorbitol => H+ + ADP + Sorbitol 6-phosphate in the cytosol. ATP:D-hexose 6-phosphotransferase (EC 2.7.1.1, 2.7.1.2), encoded by CM170637_1_405.
- ITP + Sorbitol => H+ + IDP + Sorbitol 6-phosphate in the cytosol. ITP:D-hexose 6-phosphotransferase (EC 2.7.1.1, 2.7.1.2), encoded by CM170637_1_405.
- dATP + Sorbitol => H+ + dADP + Sorbitol 6-phosphate in the cytosol. dATP:D-hexose 6-phosphotransferase (EC 2.7.1.1, 2.7.1.2), encoded by CM170637_1_405.
- H2O + Stachyose => D-Fructose + Manninotriose in the cytosol. Stachyose fructohydrolase (EC 3.2.1.26, 3.2.1.48), encoded by CM170637_1_4784 or CM170637_1_4788 or CM170637_1_687.
- H2O + 6-Phosphosucrose => D-glucose-6-phosphate + D-Fructose in the cytosol. Sucrose 6-phosphate fructohydrolase (EC 3.2.1.26, 3.2.1.48), encoded by CM170637_1_4784 or CM170637_1_4788 or CM170637_1_687.
- beta-D-Glucose + ITP => H+ + IDP + beta-D-Glucose 6-phosphate in the cytosol. ITP:D-glucose 6-phosphotransferase (EC 2.7.1.1, 2.7.1.2), encoded by CM170637_1_405.
- H2O + Sucrose => ALPHA-D-GLUCOSE + FRUCTOSE in the cytosol. sucrose alpha-glucohydrolase (EC 3.2.1.26, 3.2.1.48), encoded by CM170637_1_4784 or CM170637_1_4788 or CM170637_1_687.
- ITP + ALPHA-D-GLUCOSE => H+ + IDP + 6-O-phosphonato-alpha-D-glucopyranose in the cytosol. ITP:D-glucose 6-phosphotransferase (EC 2.7.1.1, 2.7.1.2), encoded by CM170637_1_405.
- dATP + ALPHA-D-GLUCOSE => H+ + dADP + 6-O-phosphonato-alpha-D-glucopyranose in the cytosol. dATP:D-glucose 6-phosphotransferase (EC 2.7.1.1, 2.7.1.2), encoded by CM170637_1_405.
- ATP + ALPHA-D-GLUCOSE => H+ + ADP + 6-O-phosphonato-alpha-D-glucopyranose in the cytosol. ATP:alpha-D-glucose 6-phosphotransferase (EC 2.7.1.1, 2.7.1.2), encoded by CM170637_1_405.
- ATP + FRUCTOSE => H+ + ADP + 6-O-phosphonato-beta-D-fructofuranose in the cytosol. ATP:D-fructose 6-phosphotransferase (EC 2.7.1.1, 2.7.1.2), encoded by CM170637_1_405.
- beta-D-Glucose + dATP => H+ + dADP + beta-D-Glucose 6-phosphate in the cytosol. dATP:D-glucose 6-phosphotransferase (EC 2.7.1.1, 2.7.1.2), encoded by CM170637_1_405.
- ATP + ALPHA-D-MANNOSE => H+ + ADP + D-mannose-6-phosphate in the cytosol. ATP:D-mannose 6-phosphotransferase (EC 2.7.1.1, 2.7.1.2), encoded by CM170637_1_405.
- ATP + beta-D-Mannose => H+ + ADP + D-mannose-6-phosphate in the cytosol. ATP:D-mannose 6-phosphotransferase (EC 2.7.1.1, 2.7.1.2), encoded by CM170637_1_405.
- ITP + ALPHA-D-MANNOSE => H+ + IDP + D-mannose-6-phosphate in the cytosol. ITP:D-mannose 6-phosphotransferase (EC 2.7.1.1, 2.7.1.2), encoded by CM170637_1_405.
- ITP + beta-D-Mannose => H+ + IDP + D-mannose-6-phosphate in the cytosol. ITP:D-mannose 6-phosphotransferase (EC 2.7.1.1, 2.7.1.2), encoded by CM170637_1_405.
- dATP + ALPHA-D-MANNOSE => H+ + D-mannose-6-phosphate + dADP in the cytosol. dATP:D-mannose 6-phosphotransferase (EC 2.7.1.1, 2.7.1.2), encoded by CM170637_1_405.
- dATP + beta-D-Mannose => H+ + D-mannose-6-phosphate + dADP in the cytosol. dATP:D-mannose 6-phosphotransferase (EC 2.7.1.1, 2.7.1.2), encoded by CM170637_1_405.
- ATP + beta-D-Glucosamine => H+ + ADP + D-Glucosamine phosphate in the cytosol. ATP:D-glucosamine 6-phosphotransferase (EC 2.7.1.1, 2.7.1.2), encoded by CM170637_1_405.
- ITP + beta-D-Glucosamine => H+ + IDP + D-Glucosamine phosphate in the cytosol. ITP:D-glucosamine 6-phosphotransferase (EC 2.7.1.1, 2.7.1.2), encoded by CM170637_1_405.
- dATP + beta-D-Glucosamine => H+ + D-Glucosamine phosphate + dADP in the cytosol. dATP:D-glucosamine 6-phosphotransferase (EC 2.7.1.1, 2.7.1.2), encoded by CM170637_1_405.
- H2O + 6-Phosphosucrose => 6-O-phosphonato-alpha-D-glucopyranose + FRUCTOSE in the cytosol. R06102 (EC 3.2.1.26, 3.2.1.48), encoded by CM170637_1_4784 or CM170637_1_4788 or CM170637_1_687.